One subsystem of AGORA2 Streptococcus mutans 21, a genome-scale metabolic model of Streptococcus mutans 21, version 2.01: 6 reactions and 11 genes.

reaction | equation | compartment | EC | gene rule | PMID
Ferroxidase | 4 Fe2+ + 4 H+ + O2 => 4 Fe3+ + 2 H2O | cytosol | 1.16.3.1 | SMU93_RS09520 | -
GTP diphosphokinase | ATP + GTP => AMP + Guanosine 3-diphosphate 5-triphosphate + H+ | cytosol | 2.7.6.5 | SMU93_RS03595 or (SMU93_RS06130 or yjbM or I6L88_RS08180 or WP_002263263.1 or SMU93_RS06040) | -
5-Nucleotidase (dTMP) | H2O + NMN => phosphate + N-Ribosylnicotinamide | cytosol | 3.1.3.35, 3.1.3.5, 3.1.3.89 | SMU93_RS01565 | -
Riboflavin Kinase | ATP + Riboflavin => ADP + FMN + H+ | cytosol | 2.7.1.26 | 857112.3.1422_17_19.peg | -
FMN Adenylyltransferase | ATP + FMN + H+ => FAD + Diphosphate | cytosol | 2.7.7.2 | 857112.3.1422_17_19.peg | -
FMN reductase | FMN + H+ + NADH => Reduced FMN + NAD+ | cytosol | 1.5.1.29 | I6L88_RS09460 or I6L88_RS03975 | -

Subsystem: Vitamin B2 metabolism